siroheme biosynthesis in an organism or community that the file does not name
Subsystem of bin_009 (David-Lee86/min-com-choc), a genome-scale metabolic model of an organism or community that the file does not name. It holds 4 reactions and 1 gene.

reaction | equation | compartment | EC | gene rule | PMID
S-adenosyl-L-methionine:uroporphyrinogen-III C-methyltransferase | S-adenosyl-L-methionine + uroporphyrinogen-III => H+ + S-adenosyl-L-homocysteine + precorrin-1 | cytosol | - | - | -
S-adenosyl-L-methionine:precorrin-1 C-methyltransferase | S-adenosyl-L-methionine + precorrin-1 => S-adenosyl-L-homocysteine + precorrin-2 | cytosol | - | - | -
S-Adenosyl-L-methionine:uroporphyrin-III C-methyltransferase | precorrin-2 + NAD+ => 2 H+ + sirohydrochlorin + NADH | cytosol | - | bin_009_contig11_54759_56216_+ | -
S-Adenosyl-L-methionine:uroporphyrin-III C-methyltransferase | sirohydrochlorin + Fe2+ => 2 H+ + siroheme | cytosol | - | bin_009_contig11_54759_56216_+ | -